A KEGG organism pathway
Organism: Mesomycoplasma ovipneumoniae (Prokaryotes > Bacteria > Mycoplasmatota > Mesomycoplasma)
The steps and any description are KEGG's general ones. This genome's genes are matched to them by orthology.
Only part of this genome's gene assignments is listed here.

Reactions:
- D-Fructose 6-phosphate <=> D-Mannose 6-phosphate. D-Mannose 6-phosphate <=> D-Fructose 6-phosphate (R00772, EC 5.3.1.8). Catalysed by mannose-6-phosphate isomerase: gmuF (NCTC10151_00557).
- alpha-D-Glucose 6-phosphate <=> D-Fructose 6-phosphate (R13199, EC 5.3.1.9). Catalysed by glucose-6-phosphate isomerase: pgi (NCTC10151_00089).

Name of this pathway: Biosynthesis of nucleotide sugars - Mesomycoplasma ovipneumoniae
KEGG pathway moe01250
Class: Pathway map
